One subsystem of Path2Models BMID000000141050, a genome-scale metabolic model of Clostridium kluyveri (strain NBRC 12016): 2 reactions and 6 genes.
The model assigns no subsystems; reactions are grouped by the KEGG pathway of their KEGG reaction, so a group may be only a fragment of its pathway. Arrows are two-way because the pipeline did not curate directions.

1. 1-hydroxymethylnaphthalene:NAD+ oxidoreductase, EC 1.1.1.1
   H(+) + NADH(2-) + 1-naphthaldehyde ⇌ (1-naphthyl)methanol + NAD(+)  (intracellular)
   Genes: CKR_0970 or CKR_1499 or CKR_2631 or CKR_2650 or CKR_2663 or CKR_3030

2. (2-naphthyl)methanol:NAD+ oxidoreductase, EC 1.1.1.1, 1.1.1.90
   H(+) + NADH(2-) + 2-naphthaldehyde ⇌ (2-naphthyl)methanol + NAD(+)  (intracellular)
   Genes: CKR_0970 or CKR_1499 or CKR_2631 or CKR_2650 or CKR_2663 or CKR_3030

Genes: CKR_0970, CKR_1499, CKR_2631, CKR_2650, CKR_2663, CKR_3030

Subsystem: Naphthalene degradation